Streptomycin biosynthesis - Alteromonas macleodii Black Sea 11
KEGG pathway amk00521
Organism: Alteromonas macleodii Black Sea 11 (Prokaryotes > Bacteria > other Gammaproteobacteria > Alteromonas)
Projected from a reference pathway through KEGG orthologs, so not all of it need apply to this organism.
Class: Metabolism > Biosynthesis of other secondary metabolites

[dTDP-L-Rha biosynthesis, Glc-1P => dTDP-L-Rha (module M00793, complete in this genome)]
(1) D-Glucose 1-phosphate => dTDP-glucose. dTTP + D-Glucose 1-phosphate <=> Diphosphate + dTDP-glucose (R02328, EC 2.7.7.24). Catalysed by glucose-1-phosphate thymidylyltransferase: AMBLS11_16255.
(2) dTDP-glucose => dTDP-4-oxo-6-deoxy-D-glucose. dTDP-glucose <=> dTDP-4-oxo-6-deoxy-D-glucose + H2O (R06513, EC 4.2.1.46). Catalysed by dTDP-glucose 4,6-dehydratase: AMBLS11_16240.
(3) dTDP-4-oxo-6-deoxy-D-glucose <=> dTDP-4-dehydro-beta-L-rhamnose (R06514, EC 5.1.3.13). Catalysed by dTDP-4-dehydrorhamnose 3,5-epimerase: AMBLS11_16250.
(4) dTDP-4-dehydro-beta-L-rhamnose => dTDP-L-rhamnose. dTDP-L-rhamnose + NADP+ <=> dTDP-4-dehydro-beta-L-rhamnose + NADPH + H+ (R02777, EC 1.1.1.133). Catalysed by dTDP-4-dehydrorhamnose reductase: AMBLS11_16245.

[Further reactions]
- D-Glucose 1-phosphate <=> D-Glucose 6-phosphate (R08639, EC 5.4.2.2). Catalysed by phosphoglucomutase: AMBLS11_06995.
- 1D-myo-Inositol 3-phosphate => myo-Inositol. 1D-myo-Inositol 3-phosphate + H2O <=> myo-Inositol + Orthophosphate (R01187, EC 3.1.3.25). Catalysed by myo-inositol-1(or 4)-monophosphatase: AMBLS11_12950.
- D-Glucose => D-Glucose 6-phosphate. ATP + D-Glucose <=> ADP + D-Glucose 6-phosphate (R00299, EC 2.7.1.2). Catalysed by glucokinase: AMBLS11_11025.

[Modules complete in this genome]
- dTDP-L-Rha biosynthesis, Glc-1P => dTDP-L-Rha (M00793)
